KBase model GCF_000015725.1: Exchange and demand reactions
Organism: Methylibium petroleiphilum PM1
96 reactions.

Boundary reactions, extracellular space, leaves the system: Gly-Gln; Gly-Cys; L-Aspartate; D-Mannitol; Sulfoacetate; hexanesulfonate; Gly-Met; Taurine; Spermidine; L-Cysteate; gly-asp-L; Vitamin B12; N-Acetyl-D-glucosamine; Fumarate; Gly-Phe; Ornithine; Thyminose; Isethionate; Sorbitol; Hg2+; Sucrose; Maltose; Nitrite; MOPS; Ala-His; Ursin; Cys-Gly; H2S2O3; L-Glutamine; Ala-Gln; L-Valine; Cd2+; Cbl; L-alanylglycine; Ala-Leu; L-Glutamate; GLUM; L-Histidine; Pb; CO2; Succinate; Vitamin B12r; Gly-Tyr; ala-L-asp-L; Gly-Leu; methanesulfonate; ala-L-glu-L; L-Lysine; Nitrate; gly-glu-L; met-L-ala-L; ocdca; Palmitate; Aminoethanol; L-Leucine; 4-Hydroxy-benzylalcohol; D-Ribose; gly-pro-L; Myristic acid; PPi; Putrescine; TRHL; ethanesulfonate; Salicin; L-Isoleucine; Dulcose; D-Mannose; L-Lactate; XAN; Nicotinamide ribonucleotide; butanesulfonate; Formate; ala-L-Thr-L; Fe(III)dicitrate; gly-asn-L; Citrate; D-Fructose.

Boundary reactions, extracellular space, both ways: Fe2+; Ca2+; O2; H+; Sulfate; Cl-; Mn2+; fe3; K+; Co2+; Phosphate; Cu2+; Zn2+; Mg; D-Glucose; NH3; H2O.

Boundary reactions, cytosol, leaves the system: Biomass; S-Adenosyl-4-methylthio-2-oxobutanoate.